Pentose phosphate pathway in Enterococcus faecalis (strain 62)
Subsystem of Path2Models BMID000000142826, a genome-scale metabolic model of Enterococcus faecalis (strain 62). It holds 26 reactions and 28 genes.
The model assigns no subsystems; reactions are grouped by the KEGG pathway of their KEGG reaction, so a group may be only a fragment of its pathway. Arrows are two-way because the pipeline did not curate directions.

reaction | equation | compartment | EC | gene rule | PMID
MNXR2184_i: D-fructose-1,6-bisphosphate D-glyceraldehyde-3-phosphate-lyase (glycerone-phosphate-forming) | D-fructofuranose 1,6-bisphosphate(4-) <-> D-glyceraldehyde 3-phosphate + glycerone phosphate | intracellular | 4.1.2.13 | EF62_1618 | -
MNXR1488_i: 2-dehydro-3-deoxy-D-gluconate-6-phosphate D-glyceraldehyde-3-phosphate-lyase | pyruvate + D-glyceraldehyde 3-phosphate <-> 2-dehydro-3-deoxy-6-phosphonato-D-gluconate(3-) | intracellular | 4.1.2.-, 4.1.2.14 | EF62_0204 or EF62_0756 or EF62_0935 or EF62_2584 or EF62_2598 | -
MNXR1485_i: ATP:2-dehydro-3-deoxy-D-gluconate 6-phosphotransferase | H(+) + 2-dehydro-3-deoxy-6-phosphonato-D-gluconate(3-) + ADP <-> ATP + 2-dehydro-3-deoxy-D-gluconate | intracellular | 2.7.1.45 | EF62_0757 or EF62_1213 | -
MNXR1794_i: 2-deoxy-D-ribose-5-phosphate acetaldehyde-lyase (D-glyceraldehyde-3-phosphate-forming) | D-glyceraldehyde 3-phosphate + acetaldehyde <-> 2-deoxy-D-ribofuranose 5-phosphate(2-) | intracellular | 4.1.2.4 | EF62_0546 | -
MNXR34453_i: R02750 | H(+) + 2-deoxy-D-ribofuranose 5-phosphate(2-) + ADP <-> ATP + Deoxyribose | intracellular | 2.7.1.15 | EF62_0048 or EF62_2288 | -
MNXR4396_i: 2-deoxy-D-ribose 1-phosphate 1,5-phosphomutase | 2-deoxy-alpha-D-ribose 1-phosphate(2-) <-> 2-deoxy-D-ribofuranose 5-phosphate(2-) | intracellular | 5.4.2.7 | EF62_0559 | -
MNXR56324_i: Sedoheptulose-7-phosphate:D-glyceraldehyde-3-phosphate glycolaldehyde transferase | sedoheptulose 7-phosphate(2-) + D-glyceraldehyde 3-phosphate <-> D-xylulose 5-phosphate(2-) + D-ribose 5-phosphate | intracellular | 2.2.1.1 | EF62_1961 | -
MNXR55861_i: ATP:D-ribose-5-phosphate diphosphotransferase | H(+) + AMP + 5-phosphoribosyl diphosphate <-> ATP + D-ribose 5-phosphate | intracellular | 2.7.6.1 | EF62_0234 or EF62_2435 | -
MNXR55844_i: D-Ribose 1,5-phosphomutase | alpha-D-ribose 1-phosphate(2-) <-> D-ribose 5-phosphate | intracellular | 5.4.2.2, 5.4.2.7 | EF62_0559 or EF62_2643 | -
MNXR57089_i: ATP:D-ribose 5-phosphotransferase | H(+) + ADP + D-ribose 5-phosphate <-> ATP + beta-D-ribose | intracellular | 2.7.1.15 | EF62_0048 or EF62_2288 | -
MNXR55894_i: D-ribose-5-phosphate aldose-ketose-isomerase | D-ribulose 5-phosphate(2-) <-> D-ribose 5-phosphate | intracellular | 5.3.1.20, 5.3.1.6 | EF62_0569 | -
MNXR4653_i: D-Ribulose-5-phosphate 3-epimerase | D-xylulose 5-phosphate(2-) <-> D-ribulose 5-phosphate(2-) | intracellular | 5.1.3.1 | EF62_0188 | -
MNXR2793_i: 6-phospho-D-gluconate:NADP+ 2-oxidoreductase (decarboxylating) | CO(2) + D-ribulose 5-phosphate(2-) + NADPH <-> 6-phosphonatooxy-D-gluconate + NADP(+) | intracellular | 1.1.1.-, 1.1.1.44 | EF62_0212 or EF62_1487 | -
MNXR4190_i: 6-Phospho-D-glucono-1,5-lactone lactonohydrolase | H2O + 6-O-phosphono-D-glucono-1,5-lactone <-> H(+) + 6-phosphonatooxy-D-gluconate | intracellular | 3.1.1.31 | EF62_2284 | -
MNXR2794_i: ATP:D-Gluconate 6-phosphotransferase | H(+) + 6-phosphonatooxy-D-gluconate + ADP <-> ATP + D-gluconate | intracellular | 2.7.1.12 | EF62_0292 | -
MNXR2456_i: D-glucose-6-phosphate:NADP+ 1-oxidoreductase | H(+) + 6-O-phosphono-D-glucono-1,5-lactone + NADPH <-> NADP(+) + beta-D-glucose 6-phosphate(2-) | intracellular | 1.1.1.49 | EF62_1438 | -
MNXR6501_i: alpha-D-Glucose 6-phosphate ketol-isomerase | alpha-D-glucose 6-phosphate(2-) <-> beta-D-glucose 6-phosphate(2-) | intracellular | 5.1.3.15, 5.3.1.9 | EF62_1867 | -
MNXR6068_i: beta-D-Glucose:NADP+ 1-oxoreductase | H(+) + D-glucono-1,5-lactone + NADPH <-> beta-D-glucose + NADP(+) | intracellular | 1.1.1.119, 1.1.1.47 | EF62_2577 | -
MNXR14840_i: beta-D-Glucose:NAD+ 1-oxoreductase | H(+) + NADH(2-) + D-glucono-1,5-lactone <-> beta-D-glucose + NAD(+) | intracellular | 1.1.1.118, 1.1.1.47 | EF62_2577 | -
MNXR6933_i: beta-D-Glucose:oxygen 1-oxidoreductase | beta-D-glucose + dioxygen <-> hydrogen peroxide + D-glucono-1,5-lactone | intracellular | 1.1.3.4, 1.1.3.5 | EF62_2577 | -
MNXR35646_i: D-Fructose 6-phosphate:D-glyceraldehyde-3-phosphate glycolaldehyde transferase | D-xylulose 5-phosphate(2-) + D-erythrose 4-phosphate(2-) <-> D-glyceraldehyde 3-phosphate + beta-D-fructofuranose 6-phosphate(2-) | intracellular | 2.2.1.1 | EF62_1961 | -
MNXR35645_i: sedoheptulose-7-phosphate:D-glyceraldehyde-3-phosphate glyceronetransferase | D-erythrose 4-phosphate(2-) + beta-D-fructofuranose 6-phosphate(2-) <-> sedoheptulose 7-phosphate(2-) + D-glyceraldehyde 3-phosphate | intracellular | 2.2.1.2 | EF62_2583 | -
MNXR39694_i: ATP:D-fructose-6-phosphate 1-phosphotransferase | H(+) + D-fructofuranose 1,6-bisphosphate(4-) + ADP <-> ATP + beta-D-fructofuranose 6-phosphate(2-) | intracellular | 2.7.1.11 | EF62_1483 or EF62_1883 | -
MNXR39683_i: D-Fructose-1,6-bisphosphate 1-phosphohydrolase | H2O + D-fructofuranose 1,6-bisphosphate(4-) <-> beta-D-fructofuranose 6-phosphate(2-) + phosphate | intracellular | 3.1.3.11 | EF62_1883 or EF62_1483 | -
MNXR35757_i: alpha-D-Glucose 6-phosphate ketol-isomerase | beta-D-fructofuranose 6-phosphate(2-) <-> alpha-D-glucose 6-phosphate(2-) | intracellular | 5.3.1.9 | EF62_1867 | -
MNXR39702_i: ADP:D-fructose-6-phosphate 1-phosphotransferase | H(+) + AMP + D-fructofuranose 1,6-bisphosphate(4-) <-> ADP + beta-D-fructofuranose 6-phosphate(2-) | intracellular | 2.7.1.146 | EF62_1483 or EF62_1883 | -